Transport, extracellular in Staphylococcus aureus M0306 (part 1 of 2)
Subsystem of AGORA2 Staphylococcus aureus M0306, a genome-scale metabolic model of Staphylococcus aureus M0306, version 2.01. It holds 189 reactions and 145 genes.

- 2-Oxobutanoate [extracellular space] + H+ [extracellular space] ⇌ 2-Oxobutanoate [cytosol] + H+ [cytosol]. 2-Oxobutanoate transport via proton symport, reversible, no gene assigned.
- Acetaldehyde [extracellular space] ⇌ Acetaldehyde [cytosol]. Acetaldehyde Reversible Transport, no gene assigned.
- N-acetyl-D-glucosamine [extracellular space] + Phosphoenolpyruvate [cytosol] → N-acetyl-D-glucosamine 6-phosphate(2-) [cytosol] + Pyruvate [cytosol]. N-Acetyl-D-glucosamine transport via PEP:Pyr PTS (EC 2.7.1.69), encoded by unknown gene and UGQ_RS09345 and (UGQ_RS12485 or UGQ_RS05140) and (UGQ_RS05140 or UGQ_RS12485).
- N-acetylneuraminate [extracellular space] + ATP [cytosol] + H2O [cytosol] → N-acetylneuraminate [cytosol] + ADP [cytosol] + H+ [cytosol] + phosphate [cytosol]. N-acetylneuraminic acid uptake via ABC transporter, no gene assigned.
- (R)-Acetoin [extracellular space] ⇌ (R)-Acetoin [cytosol]. R acetoin diffusion, no gene assigned.
- Acetate [extracellular space] ⇌ Acetate [cytosol]. acetate transporter, no gene assigned.
- Adenosine [extracellular space] + H+ [extracellular space] ⇌ Adenosine [cytosol] + H+ [cytosol]. Adenosine Transport Cnt3, encoded by UGQ_RS06300.
- 2-Oxoglutarate [extracellular space] + H+ [extracellular space] ⇌ 2-Oxoglutarate [cytosol] + H+ [cytosol]. 2-oxoglutarate reversible transport via symport, encoded by UGQ_RS17300.
- L-alanyl-L-aspartate [extracellular space] + ATP [cytosol] + H2O [cytosol] → ADP [cytosol] + L-alanyl-L-aspartate [cytosol] + H+ [cytosol] + phosphate [cytosol]. L-alanyl-L-aspartate transport via ABC system, encoded by (UGQ_RS08585 or UGQ_RS08565) or (UGQ_RS08595 or UGQ_RS08555) or (UGQ_RS08580 or UGQ_RS08560) or UGQ_RS16190 or (UGQ_RS08570 or UGQ_RS05000 or UGQ_RS08575).
- L-alanyl-L-glutamine [extracellular space] + ATP [cytosol] + H2O [cytosol] → ADP [cytosol] + L-alanyl-L-glutamine [cytosol] + H+ [cytosol] + phosphate [cytosol]. L-alanyl-L-glutamine transport via ABC system, encoded by (UGQ_RS08585 or UGQ_RS08565) or (UGQ_RS08595 or UGQ_RS08555) or (UGQ_RS08560 or UGQ_RS08580) or UGQ_RS16190 or (UGQ_RS08570 or UGQ_RS05000 or UGQ_RS08575).
- L-alanyl-L-glutamate [extracellular space] + ATP [cytosol] + H2O [cytosol] → ADP [cytosol] + L-alanyl-L-glutamate [cytosol] + H+ [cytosol] + phosphate [cytosol]. L-alanyl-L-glutamate transport via ABC system, encoded by (UGQ_RS08585 or UGQ_RS08565) or (UGQ_RS08555 or UGQ_RS08595) or (UGQ_RS08580 or UGQ_RS08560) or UGQ_RS16190 or (UGQ_RS08570 or UGQ_RS05000 or UGQ_RS08575).
- L-alanylglycine [extracellular space] + ATP [cytosol] + H2O [cytosol] → ADP [cytosol] + L-alanylglycine [cytosol] + H+ [cytosol] + phosphate [cytosol]. L-alanylglycine transport via ABC system, encoded by (UGQ_RS08565 or UGQ_RS08585) or (UGQ_RS08555 or UGQ_RS08595) or (UGQ_RS08580 or UGQ_RS08560) or UGQ_RS16190 or (UGQ_RS08570 or UGQ_RS05000 or UGQ_RS08575).
- L-alanyl-L-histidine [extracellular space] + ATP [cytosol] + H2O [cytosol] → ADP [cytosol] + L-alanyl-L-histidine [cytosol] + H+ [cytosol] + phosphate [cytosol]. L-alanyl-L-histidine transport via ABC system, encoded by (UGQ_RS08565 or UGQ_RS08585) or (UGQ_RS08555 or UGQ_RS08595) or (UGQ_RS08580 or UGQ_RS08560) or UGQ_RS16190 or (UGQ_RS08575 or UGQ_RS08570 or UGQ_RS05000).
- L-alanyl-L-leucine [extracellular space] + ATP [cytosol] + H2O [cytosol] → ADP [cytosol] + L-alanyl-L-leucine [cytosol] + H+ [cytosol] + phosphate [cytosol]. L-alanyl-L-leucine transport via ABC system, encoded by (UGQ_RS08565 or UGQ_RS08585) or (UGQ_RS08595 or UGQ_RS08555) or (UGQ_RS08560 or UGQ_RS08580) or UGQ_RS16190 or (UGQ_RS05000 or UGQ_RS08570 or UGQ_RS08575).
- L-alanine [extracellular space] ⇌ L-alanine [cytosol]. Transport of Alanine via Pat4, encoded by 1158521.3.1672.peg or 1158521.3.2390.peg.
- L-alanyl-L-threonine [extracellular space] + ATP [cytosol] + H2O [cytosol] → ADP [cytosol] + L-alanyl-L-threonine [cytosol] + H+ [cytosol] + phosphate [cytosol]. L-alanyl-L-threonine transport via ABC system, encoded by (UGQ_RS08565 or UGQ_RS08585) or (UGQ_RS08555 or UGQ_RS08595) or (UGQ_RS08580 or UGQ_RS08560) or UGQ_RS16190 or (UGQ_RS08570 or UGQ_RS05000 or UGQ_RS08575).
- L-alanine [extracellular space] + H+ [extracellular space] → L-alanine [cytosol] + H+ [cytosol]. L-alanine transport in via proton symport, encoded by UGQ_RS10705.
- L-alanine [extracellular space] + Sodium [extracellular space] → L-alanine [cytosol] + Sodium [cytosol]. Alanine-Sodium Symporter, encoded by UGQ_RS08680.
- Arbutin [extracellular space] + Phosphoenolpyruvate [cytosol] → Arbutin 6-phosphate [cytosol] + Pyruvate [cytosol]. arbutin transport via PEP:Pyr PTS, encoded by unknown genes and UGQ_RS09345 and unknown gene.
- L-arabinose [extracellular space] + ATP [cytosol] + H2O [cytosol] → ADP [cytosol] + L-arabinose [cytosol] + H+ [cytosol] + phosphate [cytosol]. L-arabinose transport via ABC system (EC 3.6.3.17), encoded by UGQ_RS04885.
- L-arginine [extracellular space] + ATP [cytosol] + H2O [cytosol] → ADP [cytosol] + L-arginine [cytosol] + H+ [cytosol] + phosphate [cytosol]. L-arginine transport via ABC system (EC 3.6.3.21), encoded by 1158521.3.1829_30.peg.
- L-arginine [extracellular space] + Ornithine [cytosol] ⇌ L-arginine [cytosol] + Ornithine [extracellular space]. Y+Lat2 Utilized Transport, encoded by 1158521.3.1145.peg or 1158521.3.15.peg or 1158521.3.2581.peg.
- Arsenobetaine [extracellular space] + ATP [cytosol] + H2O [cytosol] → ADP [cytosol] + Arsenobetaine [cytosol] + H+ [cytosol] + phosphate [cytosol]. arsenobetaine transport in via ABC system, encoded by unknown gene and UGQ_RS07280 and unknown gene.
- Arsenobetaine [extracellular space] + H+ [extracellular space] ⇌ Arsenobetaine [cytosol] + H+ [cytosol]. arsenobetaine transport in via proton symport, encoded by UGQ_RS14830 or UGQ_RS10670.
- arsenite [extracellular space] ⇌ arsenite [cytosol]. arsenite transport via diffusion, encoded by UGQ_RS12710.
- arsenate [extracellular space] ⇌ arsenate [cytosol]. Arsenate transport via permease, encoded by UGQ_RS12710.
- L-aspartate [extracellular space] + H+ [extracellular space] ⇌ L-aspartate [cytosol] + H+ [cytosol]. L-aspartate reversible transport via proton symport, encoded by UGQ_RS15780.
- ATP [cytosol] + Biotin [extracellular space] + H2O [cytosol] → ADP [cytosol] + Biotin [cytosol] + H+ [cytosol] + phosphate [cytosol]. Biotin transport via ABC system, no gene assigned.
- Benzamide [extracellular space] + H+ [extracellular space] ⇌ Benzamide [cytosol] + H+ [cytosol]. Benzamide transport via proton symport, no gene assigned.
- benzoate [cytosol] → benzoate [extracellular space]. beta-glucuronidase reaction product export Benzoate, no gene assigned.
- calcium(2+) [extracellular space] + H+ [cytosol] → calcium(2+) [cytosol] + H+ [extracellular space]. Calcium transport via proton antiport, irreversible, no gene assigned.
- ATP [cytosol] + Cadmium [cytosol] + H2O [cytosol] → ADP [cytosol] + Cadmium [extracellular space] + H+ [cytosol] + phosphate [cytosol]. cadmium transport out via ABC system (EC 3.6.3.3, 3.6.3.46), encoded by UGQ_RS16630.
- ATP [cytosol] + L-cysteinylglycine [extracellular space] + H2O [cytosol] → ADP [cytosol] + L-cysteinylglycine [cytosol] + H+ [cytosol] + phosphate [cytosol]. L-cysteinylglycine transport via ABC system, encoded by (UGQ_RS08585 or UGQ_RS08565) or (UGQ_RS08595 or UGQ_RS08555) or (UGQ_RS08560 or UGQ_RS08580) or UGQ_RS16190 or (UGQ_RS08570 or UGQ_RS05000 or UGQ_RS08575).
- ATP [cytosol] + Choline [extracellular space] + H2O [cytosol] → ADP [cytosol] + Choline [cytosol] + H+ [cytosol] + phosphate [cytosol]. choline transport via ABC system, encoded by (UGQ_RS16100 and UGQ_RS16085 and UGQ_RS16095 and UGQ_RS16090) or UGQ_RS07285.
- Choline [extracellular space] + H+ [extracellular space] ⇌ Choline [cytosol] + H+ [cytosol]. choline transport via proton symport, reversible, encoded by UGQ_RS16910.
- ATP [cytosol] + Choline sulfate [extracellular space] + H2O [cytosol] → ADP [cytosol] + Choline sulfate [cytosol] + H+ [cytosol] + phosphate [cytosol]. Choline ABC transport, encoded by UGQ_RS16095 and UGQ_RS16090 and UGQ_RS16100 and UGQ_RS16085.
- CO2 [extracellular space] ⇌ CO2 [cytosol]. CO2 Transporter via Diffusion, no gene assigned.
- Co2+ [cytosol] ⇌ Co2+ [extracellular space]. cobalt transport in/out via permease (no H+), encoded by UGQ_RS15600 or UGQ_RS15750.
- ATP [cytosol] + L-Carnitine [extracellular space] + H2O [cytosol] → ADP [cytosol] + L-Carnitine [cytosol] + H+ [cytosol] + phosphate [cytosol]. L-carnitine transport via ABC system, encoded by UGQ_RS16090 and UGQ_RS16095 and UGQ_RS16085 and UGQ_RS16100.
- ATP [cytosol] + crotonobetaine [extracellular space] + H2O [cytosol] → ADP [cytosol] + crotonobetaine [cytosol] + H+ [cytosol] + phosphate [cytosol]. Crotono-betaine ABC transport, encoded by UGQ_RS07280 and unknown genes.
- ATP [cytosol] + L-cysteine [extracellular space] + H2O [cytosol] → ADP [cytosol] + L-cysteine [cytosol] + H+ [cytosol] + phosphate [cytosol]. L-cysteine transport via ABC system (EC 3.6.3.21), encoded by UGQ_RS15930.
- Cytidine [extracellular space] + H+ [extracellular space] → Cytidine [cytosol] + H+ [cytosol]. cytidine transport in via proton symport, encoded by UGQ_RS06300.
- Cytidine [extracellular space] + Sodium [extracellular space] → Cytidine [cytosol] + Sodium [cytosol]. Cytidine Transport in via Sodium Symport, encoded by UGQ_RS05370.
- Diacetyl [cytosol] + H+ [extracellular space] → Diacetyl [extracellular space] + H+ [cytosol]. diacetyl transport out via proton antiport, no gene assigned.
- 2-deoxyadenosine [extracellular space] + H+ [extracellular space] ⇌ 2-deoxyadenosine [cytosol] + H+ [cytosol]. deoxyadenosine transport in via proton symport reversible, encoded by UGQ_RS06300 and unknown gene.
- D-alanine [extracellular space] + H+ [extracellular space] ⇌ D-alanine [cytosol] + H+ [cytosol]. D-Alanine Transport via Proton Symport, encoded by (UGQ_RS12340 or UGQ_RS16050) or UGQ_RS10705 or (unknown gene and (UGQ_RS16050 or UGQ_RS12340)).
- Deoxycytidine [extracellular space] + H+ [extracellular space] ⇌ Deoxycytidine [cytosol] + H+ [cytosol]. deoxycytidine transport in via proton symport reversible, encoded by UGQ_RS06300.
- ATP [cytosol] + Gemcitabine [extracellular space] + H2O [cytosol] → ADP [cytosol] + Gemcitabine [cytosol] + H+ [cytosol] + phosphate [cytosol]. Gemcitabine (2,2-difluorodeoxycytidine) Purine nucleoside ABC transporter, no gene assigned.
- 2,2-Difluorodeoxyuridine [cytosol] → 2,2-Difluorodeoxyuridine [extracellular space]. 2,2-Difluorodeoxyuridine export, no gene assigned.
- Deoxyguanosine [extracellular space] + H+ [extracellular space] → Deoxyguanosine [cytosol] + H+ [cytosol]. deoxyguanosine transport in via proton symport, encoded by UGQ_RS06300.
- Deoxyinosine [extracellular space] + H+ [extracellular space] → Deoxyinosine [cytosol] + H+ [cytosol]. deoxyinosine transport in via proton symport, encoded by UGQ_RS06300.
- ATP [cytosol] + 2-deoxy-D-ribose [extracellular space] + H2O [cytosol] → ADP [cytosol] + 2-deoxy-D-ribose [cytosol] + H+ [cytosol] + phosphate [cytosol]. Deoxyribose transport via ABC system, encoded by unknown genes and UGQ_RS05160.
- H+ [extracellular space] + D-serine [extracellular space] ⇌ H+ [cytosol] + D-serine [cytosol]. d_Serine transport via proton symport, encoded by UGQ_RS12340 or UGQ_RS16050.
- Deoxyuridine [extracellular space] + H+ [extracellular space] → Deoxyuridine [cytosol] + H+ [cytosol]. deoxyuridine transport in via proton symport, encoded by UGQ_RS06300.
- H+ [extracellular space] + D-lactate [extracellular space] ⇌ H+ [cytosol] + D-lactate [cytosol]. D-Lactate Transport via Proton Symport, no gene assigned.
- Ethanol [extracellular space] + H+ [extracellular space] ⇌ Ethanol [cytosol] + H+ [cytosol]. ethanol reversible transport via proton symport, no gene assigned.
- L-Fucose 1-phosphate [extracellular space] + 2 phosphate [cytosol] ⇌ L-Fucose 1-phosphate [cytosol] + 2 phosphate [extracellular space]. Fucose 1-phosphate transport via phosphate antiport, encoded by UGQ_RS04925.
- ATP [cytosol] + Fe2+ [extracellular space] + H2O [cytosol] → ADP [cytosol] + Fe2+ [cytosol] + H+ [cytosol] + phosphate [cytosol]. iron (II) transport via ABC system, encoded by UGQ_RS16755 or UGQ_RS16595.
- ATP [cytosol] + Fe3+ [extracellular space] + H2O [cytosol] → ADP [cytosol] + Fe3+ [cytosol] + H+ [cytosol] + phosphate [cytosol]. iron (III) transport via ABC system (EC 3.6.3.30), no gene assigned.
- Fe3+ [extracellular space] → Fe3+ [cytosol]. iron III transport, encoded by UGQ_RS05520 and UGQ_RS05515.
- ATP [cytosol] + Ferrichrome [extracellular space] + H2O [cytosol] → ADP [cytosol] + Ferrichrome [cytosol] + H+ [cytosol] + phosphate [cytosol]. Ferrichrome transport via ABC module, encoded by (UGQ_RS07345 and (UGQ_RS07335 or UGQ_RS07340) and UGQ_RS07350) or unknown genes and UGQ_RS06925 and unknown gene) or (UGQ_RS14785 and UGQ_RS14780) or (UGQ_RS09115 or UGQ_RS14790 or UGQ_RS04400).
- ATP [cytosol] + 2 Citrate [extracellular space] + Fe3+ [extracellular space] + H2O [cytosol] → ADP [cytosol] + 2 Citrate [cytosol] + Fe3+ [cytosol] + H+ [cytosol] + phosphate [cytosol]. iron (III) dicitrate transport via ABC system, encoded by UGQ_RS06740.
- Formate [extracellular space] + H+ [extracellular space] ⇌ Formate [cytosol] + H+ [cytosol]. formate transport in via proton symport, encoded by UGQ_RS15875 or UGQ_RS05330.
- D-Fructose [extracellular space] + Phosphoenolpyruvate [cytosol] → D-Fructose 1-phosphate [cytosol] + Pyruvate [cytosol]. D-fructose transport via PEP:Pyr PTS, encoded by unknown gene and UGQ_RS07180 and UGQ_RS07180 and UGQ_RS09345 and UGQ_RS07180.
- D-Glucose 6-phosphate [extracellular space] + 2 phosphate [cytosol] → D-Glucose 6-phosphate [cytosol] + 2 phosphate [extracellular space]. Glucose-6-phosphate transport via phosphate antiport, encoded by UGQ_RS04925.
- galactitol [extracellular space] + Phosphoenolpyruvate [cytosol] → Galactitol 1-phosphate [cytosol] + Pyruvate [cytosol]. Galactitol transport via PEP:Pyr PTS, encoded by UGQ_RS09345 and UGQ_RS05050 and unknown gene and UGQ_RS05040 and UGQ_RS05045.
- ATP [cytosol] + D-Galactose [extracellular space] + H2O [cytosol] → ADP [cytosol] + D-Galactose [cytosol] + H+ [cytosol] + phosphate [cytosol]. D-galactose transport via ABC system (EC 3.6.3.17), no gene assigned.
- D-Glucosamine [extracellular space] + Phosphoenolpyruvate [cytosol] → D-Glucosamine 6-phosphate [cytosol] + Pyruvate [cytosol]. D-glucosamine transport via PEP:Pyr PTS, encoded by unknown gene and UGQ_RS09345.
- ATP [cytosol] + gamma-butyrobetaine [extracellular space] + H2O [cytosol] → ADP [cytosol] + gamma-butyrobetaine [cytosol] + H+ [cytosol] + phosphate [cytosol]. gbbtn[c] ABC transport, encoded by unknown genes and UGQ_RS07280.
- D-gluconate [extracellular space] + H+ [extracellular space] ⇌ D-gluconate [cytosol] + H+ [cytosol]. D-gluconate transport via proton symport, reversible, encoded by UGQ_RS16365.
- ATP [cytosol] + D-glucose [extracellular space] + H2O [cytosol] → ADP [cytosol] + D-glucose [cytosol] + H+ [cytosol] + phosphate [cytosol]. D-glucose transport via ABC system (EC 3.6.3.17), encoded by UGQ_RS04885.
- D-glucose [extracellular space] + Phosphoenolpyruvate [cytosol] → D-Glucose 6-phosphate [cytosol] + Pyruvate [cytosol]. D-glucose transport via PEP:Pyr PTS, encoded by ((UGQ_RS16535 or UGQ_RS04765) and (UGQ_RS04765 or UGQ_RS11025 or UGQ_RS16535) and (UGQ_RS04765 or UGQ_RS16535)) or ((UGQ_RS04765 or UGQ_RS16535) and unknown gene and (UGQ_RS04765 or UGQ_RS11025 or UGQ_RS16535) and (UGQ_RS16535 or UGQ_RS04765) and UGQ_RS09345) or (UGQ_RS05025 and UGQ_RS05025).
- ATP [cytosol] + L-glutamine [extracellular space] + H2O [cytosol] → ADP [cytosol] + L-glutamine [cytosol] + H+ [cytosol] + phosphate [cytosol]. L-glutamine transport via ABC system (EC 3.6.3.21), encoded by 1158521.3.1828_24.peg.
- ATP [cytosol] + L-glutamate [extracellular space] + H2O [cytosol] → ADP [cytosol] + L-glutamate [cytosol] + H+ [cytosol] + phosphate [cytosol]. L-glutamate transport via ABC system (EC 3.6.3.21), encoded by UGQ_RS13160.
- L-glutamate [extracellular space] + H+ [extracellular space] ⇌ L-glutamate [cytosol] + H+ [cytosol]. L-glutamate transport via proton symport, reversible, encoded by UGQ_RS15780.
- ATP [cytosol] + Glycyl-L-asparagine [extracellular space] + H2O [cytosol] → ADP [cytosol] + Glycyl-L-asparagine [cytosol] + H+ [cytosol] + phosphate [cytosol]. Glycyl-L-asparagine transport via ABC system, encoded by (UGQ_RS08585 or UGQ_RS08565) or (UGQ_RS08595 or UGQ_RS08555) or (UGQ_RS08580 or UGQ_RS08560) or UGQ_RS16190 or (UGQ_RS05000 or UGQ_RS08570 or UGQ_RS08575).
- ATP [cytosol] + Glycyl-L-aspartate [extracellular space] + H2O [cytosol] → ADP [cytosol] + Glycyl-L-aspartate [cytosol] + H+ [cytosol] + phosphate [cytosol]. Glycyl-L-aspartate transport via ABC system, encoded by (UGQ_RS08565 or UGQ_RS08585) or (UGQ_RS08555 or UGQ_RS08595) or (UGQ_RS08560 or UGQ_RS08580) or UGQ_RS16190 or (UGQ_RS08575 or UGQ_RS05000 or UGQ_RS08570).
- ATP [cytosol] + glycine betaine [extracellular space] + H2O [cytosol] → ADP [cytosol] + glycine betaine [cytosol] + H+ [cytosol] + phosphate [cytosol]. Glycine betaine transport via ABC system, encoded by (unknown gene and UGQ_RS07280 and unknown gene) or UGQ_RS07280.
- glycine betaine [extracellular space] + H+ [extracellular space] ⇌ glycine betaine [cytosol] + H+ [cytosol]. Glycine betaine transport via proton symport, reversible, encoded by UGQ_RS10670 or UGQ_RS14830.
- Glycerol 3-phosphate [extracellular space] + H+ [extracellular space] → Glycerol 3-phosphate [cytosol] + H+ [cytosol]. glycerol-3-phosphate transport in via proton symport irreversible, encoded by UGQ_RS05485.
- ATP [cytosol] + Gly-Cys [extracellular space] + H2O [cytosol] → ADP [cytosol] + Gly-Cys [cytosol] + H+ [cytosol] + phosphate [cytosol]. Gly-Cys ABC transporter, encoded by (UGQ_RS08565 or UGQ_RS08585) or (UGQ_RS08555 or UGQ_RS08595) or (UGQ_RS08580 or UGQ_RS08560) or UGQ_RS16190 or (UGQ_RS08575 or UGQ_RS05000 or UGQ_RS08570).
- Glycerol [cytosol] ⇌ Glycerol [extracellular space]. Glycerol Transport via Channel, encoded by UGQ_RS10415.
- ATP [cytosol] + Glycyl-L-glutamine [extracellular space] + H2O [cytosol] → ADP [cytosol] + Glycyl-L-glutamine [cytosol] + H+ [cytosol] + phosphate [cytosol]. Glycyl-L-glutamine transport via ABC system, encoded by (UGQ_RS08565 or UGQ_RS08585) or (UGQ_RS08555 or UGQ_RS08595) or (UGQ_RS08560 or UGQ_RS08580) or UGQ_RS16190 or (UGQ_RS05000 or UGQ_RS08570 or UGQ_RS08575).
- ATP [cytosol] + Glycyl-L-glutamate [extracellular space] + H2O [cytosol] → ADP [cytosol] + Glycyl-L-glutamate [cytosol] + H+ [cytosol] + phosphate [cytosol]. Glycyl-L-glutamate transport via ABC system, encoded by (UGQ_RS08565 or UGQ_RS08585) or (UGQ_RS08555 or UGQ_RS08595) or (UGQ_RS08580 or UGQ_RS08560) or UGQ_RS16190 or (UGQ_RS08575 or UGQ_RS08570 or UGQ_RS05000).
- Glycylleucine [extracellular space] + H+ [extracellular space] → Glycylleucine [cytosol] + H+ [cytosol]. Transport of Glycylleucine by the Apical Pept1 Amino Acid Transporters, encoded by (UGQ_RS08565 or UGQ_RS08585) or (UGQ_RS08595 or UGQ_RS08555) or (UGQ_RS08580 or UGQ_RS08560) or UGQ_RS16190 or (UGQ_RS08570 or UGQ_RS05000 or UGQ_RS08575).
- ATP [cytosol] + Glycyl-L-methionine [extracellular space] + H2O [cytosol] → ADP [cytosol] + Glycyl-L-methionine [cytosol] + H+ [cytosol] + phosphate [cytosol]. Glycyl-L-methionine transport via ABC system, encoded by (UGQ_RS08585 or UGQ_RS08565) or (UGQ_RS08555 or UGQ_RS08595) or (UGQ_RS08560 or UGQ_RS08580) or UGQ_RS16190 or (UGQ_RS08570 or UGQ_RS05000 or UGQ_RS08575).
- ATP [cytosol] + Glycylphenylalanine [extracellular space] + H2O [cytosol] → ADP [cytosol] + Glycylphenylalanine [cytosol] + H+ [cytosol] + phosphate [cytosol]. Glycyl-L-phenylalanine transport via ABC system, encoded by (UGQ_RS08565 or UGQ_RS08585) or (UGQ_RS08555 or UGQ_RS08595) or (UGQ_RS08560 or UGQ_RS08580) or UGQ_RS16190 or (UGQ_RS08570 or UGQ_RS05000 or UGQ_RS08575).